# Biosynthesis of amino acids - Methanocaldococcus infernus
KEGG pathway mif01230
Organism: Methanocaldococcus infernus (Prokaryotes > Archaea > Methanobacteriota > Methanocaldococcus)
Genes are placed on KEGG's reference pathway by orthology. The organism may not use every step.
Class: Pathway map

This map presents a modular architecture of the biosynthesis pathways of twenty amino acids, which may be viewed as consisting of the core part and its extensions. The core part is the KEGG module for conversion of three-carbon compounds from glyceraldehyde-3P to pyruvate, together with the pathways around serine and glycine. This KEGG module is the most conserved one in the KEGG MODULE database and is found in almost all the completely sequenced genomes. The extensions are the pathways containing the reaction modules RM001, RM033, RM032, and RM002 for biosynthesis of branched-chain amino acids (left) and basic amino acids (bottom), and the pathways for biosynthesis of histidine and aromatic amino acids (top right). It is interesting to note that the so-called essential amino acids that cannot be synthesized in human and other organisms generally appear in these extensions. Furthermore, the bottom extension of basic amino acids appears to be most divergent containing multiple pathways for lysine biosynthesis and multiple gene sets for arginine biosynthesis.

Valine/isoleucine biosynthesis, pyruvate => valine / 2-oxobutanoate => isoleucine (module M00019, complete in this genome)
Step 1: Pyruvate => (S)-2-Acetolactate. (S)-2-Acetolactate + CO2 <=> 2 Pyruvate (R00226, EC 2.2.1.6). Catalysed by acetolactate synthase I/II/III large subunit: Metin_0113, Metin_0288; acetolactate synthase I/III small subunit: Metin_0979.
Step 2: (S)-2-Acetolactate <=> 3-Hydroxy-3-methyl-2-oxobutanoic acid (R05071, EC 1.1.1.86). Catalysed by ketol-acid reductoisomerase: Metin_0097.
Step 3: 3-Hydroxy-3-methyl-2-oxobutanoic acid => (R)-2,3-Dihydroxy-3-methylbutanoate. (R)-2,3-Dihydroxy-3-methylbutanoate + NADP+ <=> 3-Hydroxy-3-methyl-2-oxobutanoic acid + NADPH + H+ (R04440, EC 1.1.1.86). Catalysed by ketol-acid reductoisomerase: Metin_0097.
Alternative to steps 2-3: (S)-2-Acetolactate => (R)-2,3-Dihydroxy-3-methylbutanoate. (R)-2,3-Dihydroxy-3-methylbutanoate + NADP+ <=> (S)-2-Acetolactate + NADPH + H+ (R04439, EC 1.1.1.86). Catalysed by ketol-acid reductoisomerase: Metin_0097.
Step 4: (R)-2,3-Dihydroxy-3-methylbutanoate => 3-Methyl-2-oxobutanoic acid. (R)-2,3-Dihydroxy-3-methylbutanoate <=> 3-Methyl-2-oxobutanoic acid + H2O (R04441, EC 4.2.1.9). Catalysed by dihydroxy-acid dehydratase: Metin_0708.
Step 5: 3-Methyl-2-oxobutanoic acid <=> L-Valine. L-Valine + 2-Oxoglutarate <=> 3-Methyl-2-oxobutanoic acid + L-Glutamate (R01214, EC 2.6.1.42). Catalysed by branched-chain amino acid aminotransferase: Metin_1041.
Step 6: New starting compound: 2-Oxobutanoate => (S)-2-Aceto-2-hydroxybutanoate. Pyruvate + 2-Oxobutanoate <=> (S)-2-Aceto-2-hydroxybutanoate + CO2 (R08648, EC 2.2.1.6). Catalysed by acetolactate synthase I/II/III large subunit: Metin_0113, Metin_0288; acetolactate synthase I/III small subunit: Metin_0979.
Step 7: (S)-2-Aceto-2-hydroxybutanoate <=> (R)-3-Hydroxy-3-methyl-2-oxopentanoate (R05069, EC 1.1.1.86). Catalysed by ketol-acid reductoisomerase: Metin_0097.
Step 8: (R)-3-Hydroxy-3-methyl-2-oxopentanoate => (R)-2,3-Dihydroxy-3-methylpentanoate. (R)-2,3-Dihydroxy-3-methylpentanoate + NADP+ <=> (R)-3-Hydroxy-3-methyl-2-oxopentanoate + NADPH + H+ (R05068, EC 1.1.1.86). Catalysed by ketol-acid reductoisomerase: Metin_0097.
Step 9: (R)-2,3-Dihydroxy-3-methylpentanoate => (S)-3-Methyl-2-oxopentanoic acid. (R)-2,3-Dihydroxy-3-methylpentanoate <=> (S)-3-Methyl-2-oxopentanoic acid + H2O (R05070, EC 4.2.1.9). Catalysed by dihydroxy-acid dehydratase: Metin_0708.
Step 10: (S)-3-Methyl-2-oxopentanoic acid <=> L-Isoleucine. L-Isoleucine + 2-Oxoglutarate <=> (S)-3-Methyl-2-oxopentanoic acid + L-Glutamate (R02199, EC 2.6.1.42). Catalysed by branched-chain amino acid aminotransferase: Metin_1041.

Lysine biosynthesis, DAP aminotransferase pathway, aspartate => lysine (module M00527, complete in this genome)
Step 1: L-Aspartate => 4-Phospho-L-aspartate. ATP + L-Aspartate <=> ADP + 4-Phospho-L-aspartate (R00480, EC 2.7.2.4). Catalysed by aspartate kinase: Metin_0677.
Step 2: 4-Phospho-L-aspartate => L-Aspartate 4-semialdehyde. L-Aspartate 4-semialdehyde + Orthophosphate + NADP+ <=> 4-Phospho-L-aspartate + NADPH + H+ (R02291, EC 1.2.1.11). Catalysed by aspartate-semialdehyde dehydrogenase: Metin_0105.
Step 3: L-Aspartate 4-semialdehyde => (2S,4S)-4-Hydroxy-2,3,4,5-tetrahydrodipicolinate. L-Aspartate 4-semialdehyde + Pyruvate <=> (2S,4S)-4-Hydroxy-2,3,4,5-tetrahydrodipicolinate + H2O (R10147, EC 4.3.3.7). Catalysed by 4-hydroxy-tetrahydrodipicolinate synthase: Metin_0895.
Step 4: (2S,4S)-4-Hydroxy-2,3,4,5-tetrahydrodipicolinate => 2,3,4,5-Tetrahydrodipicolinate. 2,3,4,5-Tetrahydrodipicolinate + NAD+ + H2O <=> (2S,4S)-4-Hydroxy-2,3,4,5-tetrahydrodipicolinate + NADH + H+ (R04198, EC 1.17.1.8). Catalysed by 4-hydroxy-tetrahydrodipicolinate reductase: Metin_0713. Alternatively: 2,3,4,5-Tetrahydrodipicolinate + NADP+ + H2O <=> (2S,4S)-4-Hydroxy-2,3,4,5-tetrahydrodipicolinate + NADPH + H+ (R04199, EC 1.17.1.8). Catalysed by 4-hydroxy-tetrahydrodipicolinate reductase: Metin_0713.
Step 5: 2,3,4,5-Tetrahydrodipicolinate => LL-2,6-Diaminoheptanedioate. LL-2,6-Diaminoheptanedioate + 2-Oxoglutarate <=> 2,3,4,5-Tetrahydrodipicolinate + L-Glutamate + H2O (R07613, EC 2.6.1.83). Catalysed by LL-diaminopimelate aminotransferase: Metin_1157.
Step 6: LL-2,6-Diaminoheptanedioate <=> meso-2,6-Diaminoheptanedioate (R02735, EC 5.1.1.7). Catalysed by diaminopimelate epimerase: Metin_0232.
Step 7: meso-2,6-Diaminoheptanedioate => L-Lysine. meso-2,6-Diaminoheptanedioate <=> L-Lysine + CO2 (R00451, EC 4.1.1.20). Catalysed by diaminopimelate decarboxylase: Metin_0426.

Tryptophan biosynthesis, chorismate => tryptophan (module M00023, complete in this genome)
Step 1: Chorismate => Anthranilate. Chorismate + Ammonia <=> Anthranilate + Pyruvate + H2O (R00985, EC 4.1.3.27). Catalysed by anthranilate synthase component I: Metin_1068; anthranilate synthase component II: Metin_0192. Alternatively: Chorismate + L-Glutamine <=> Anthranilate + Pyruvate + L-Glutamate (R00986, EC 4.1.3.27). Catalysed by anthranilate synthase component I: Metin_1068; anthranilate synthase component II: Metin_0192.
Step 2: Anthranilate => N-(5-Phospho-D-ribosyl)anthranilate. N-(5-Phospho-D-ribosyl)anthranilate + Diphosphate <=> Anthranilate + 5-Phospho-alpha-D-ribose 1-diphosphate (R01073, EC 2.4.2.18). Catalysed by anthranilate phosphoribosyltransferase: Metin_0289.
Step 3: N-(5-Phospho-D-ribosyl)anthranilate <=> 1-(2-Carboxyphenylamino)-1-deoxy-D-ribulose 5-phosphate (R03509, EC 5.3.1.24). Catalysed by phosphoribosylanthranilate isomerase: Metin_1015.
Step 4: 1-(2-Carboxyphenylamino)-1-deoxy-D-ribulose 5-phosphate => Indoleglycerol phosphate. 1-(2-Carboxyphenylamino)-1-deoxy-D-ribulose 5-phosphate <=> Indoleglycerol phosphate + CO2 + H2O (R03508, EC 4.1.1.48). Catalysed by indole-3-glycerol phosphate synthase: Metin_0391.
Step 5: Indoleglycerol phosphate => L-Tryptophan. L-Serine + Indoleglycerol phosphate <=> L-Tryptophan + D-Glyceraldehyde 3-phosphate + H2O (R02722, EC 4.2.1.20). Catalysed by tryptophan synthase alpha chain: Metin_0334; tryptophan synthase beta chain: Metin_1124.

Ornithine biosynthesis, glutamate => ornithine (module M00028, complete in this genome)
Step 1: L-Glutamate => N-Acetyl-L-glutamate. Acetyl-CoA + L-Glutamate <=> CoA + N-Acetyl-L-glutamate (R00259, EC 2.3.1.1). Catalysed by glutamate N-acetyltransferase / amino-acid N-acetyltransferase: Metin_0377.
Step 2: N-Acetyl-L-glutamate => N-Acetyl-L-glutamate 5-phosphate. ATP + N-Acetyl-L-glutamate <=> ADP + N-Acetyl-L-glutamate 5-phosphate (R02649, EC 2.7.2.8). Catalysed by acetylglutamate kinase: Metin_0987.
Step 3: N-Acetyl-L-glutamate 5-phosphate => N-Acetyl-L-glutamate 5-semialdehyde. N-Acetyl-L-glutamate 5-semialdehyde + Orthophosphate + NADP+ <=> N-Acetyl-L-glutamate 5-phosphate + NADPH + H+ (R03443, EC 1.2.1.38). Catalysed by N-acetyl-gamma-glutamyl-phosphate reductase: Metin_0064.
Step 4: N-Acetyl-L-glutamate 5-semialdehyde => N-Acetylornithine. N-Acetylornithine + 2-Oxoglutarate <=> N-Acetyl-L-glutamate 5-semialdehyde + L-Glutamate (R02283, EC 2.6.1.11). Catalysed by acetylornithine/N-succinyldiaminopimelate aminotransferase: Metin_1003.
Step 5: N-Acetylornithine => L-Ornithine. N-Acetylornithine + H2O <=> Acetate + L-Ornithine (R00669, EC 3.5.1.16). Catalysed by acetylornithine deacetylase: Metin_1403. Alternatively: N-Acetylornithine + L-Glutamate <=> L-Ornithine + N-Acetyl-L-glutamate (R02282, EC 2.3.1.35). Catalysed by glutamate N-acetyltransferase / amino-acid N-acetyltransferase: Metin_0377.

Threonine biosynthesis, aspartate => homoserine => threonine (module M00018, complete in this genome)
Step 1: L-Aspartate => 4-Phospho-L-aspartate. Reaction R00480 (Metin_0677), as in step 1 of module M00527.
Step 2: 4-Phospho-L-aspartate => L-Aspartate 4-semialdehyde. Reaction R02291 (Metin_0105), as in step 2 of module M00527.
Step 3: L-Aspartate 4-semialdehyde => L-Homoserine. L-Homoserine + NAD+ <=> L-Aspartate 4-semialdehyde + NADH + H+ (R01773, EC 1.1.1.3). Catalysed by homoserine dehydrogenase: Metin_0011. Alternatively: L-Homoserine + NADP+ <=> L-Aspartate 4-semialdehyde + NADPH + H+ (R01775, EC 1.1.1.3). Catalysed by homoserine dehydrogenase: Metin_0011.
Step 4: L-Homoserine => O-Phospho-L-homoserine. ATP + L-Homoserine <=> ADP + O-Phospho-L-homoserine (R01771, EC 2.7.1.39). Catalysed by homoserine kinase: Metin_1203.
Step 5: O-Phospho-L-homoserine => L-Threonine. O-Phospho-L-homoserine + H2O <=> L-Threonine + Orthophosphate (R01466, EC 4.2.3.1). Catalysed by threonine synthase: Metin_1025.

Pentose phosphate pathway, non-oxidative phase, fructose-6P => ribose-5P (module M00007, complete in this genome)
Step 1: D-Fructose 6-phosphate + D-Glyceraldehyde 3-phosphate <=> D-Erythrose 4-phosphate + D-Xylulose 5-phosphate (R01067, EC 2.2.1.1). Catalysed by transketolase: Metin_0185, Metin_1284.
Step 2: D-Erythrose 4-phosphate + D-Fructose 6-phosphate <=> Sedoheptulose 7-phosphate + D-Glyceraldehyde 3-phosphate. Sedoheptulose 7-phosphate + D-Glyceraldehyde 3-phosphate <=> D-Erythrose 4-phosphate + D-Fructose 6-phosphate (R08575, EC 2.2.1.2). Catalysed by transaldolase: Metin_1349.
Step 3: Sedoheptulose 7-phosphate + D-Glyceraldehyde 3-phosphate <=> D-Ribose 5-phosphate + D-Xylulose 5-phosphate (R01641, EC 2.2.1.1). Catalysed by transketolase: Metin_0185, Metin_1284.
Step 4: D-Xylulose 5-phosphate <=> D-Ribulose 5-phosphate. D-Ribulose 5-phosphate <=> D-Xylulose 5-phosphate (R01529, EC 5.1.3.1). Catalysed by ribulose-phosphate 3-epimerase: Metin_0186.
Step 5: D-Ribulose 5-phosphate <=> D-Ribose 5-phosphate. D-Ribose 5-phosphate <=> D-Ribulose 5-phosphate (R01056, EC 5.3.1.6). Catalysed by ribose 5-phosphate isomerase A: Metin_0682.

Isoleucine biosynthesis, pyruvate => 2-oxobutanoate (module M00535, complete in this genome)
Step 1: Pyruvate => (R)-2-Methylmalate. Acetyl-CoA + Pyruvate + H2O <=> (R)-2-Methylmalate + CoA (R07399, EC 2.3.3.21). Catalysed by (R)-citramalate synthase: Metin_0505.
Step 2: (R)-2-Methylmalate => 2-Methylmaleate. (R)-2-Methylmalate <=> 2-Methylmaleate + H2O (R03896, EC 4.2.1.35). Catalysed by 3-isopropylmalate/(R)-2-methylmalate dehydratase large subunit: Metin_0906; 3-isopropylmalate/(R)-2-methylmalate dehydratase small subunit: Metin_1079.
Step 3: 2-Methylmaleate => D-erythro-3-Methylmalate. 2-Methylmaleate + H2O <=> D-erythro-3-Methylmalate (R03898, EC 4.2.1.35). Catalysed by 3-isopropylmalate/(R)-2-methylmalate dehydratase large subunit: Metin_0906; 3-isopropylmalate/(R)-2-methylmalate dehydratase small subunit: Metin_1079.
Step 4: D-erythro-3-Methylmalate => 2-Oxobutanoate. 2-Oxobutanoate + CO2 + NADH + H+ <=> D-erythro-3-Methylmalate + NAD+ (R00994, EC 1.1.1.85). Catalysed by 3-isopropylmalate dehydrogenase: Metin_0657.

Pentose phosphate pathway, archaea, fructose-6P => ribose-5P (module M00580, complete in this genome)
Step 1: D-Fructose 6-phosphate <=> D-arabino-Hex-3-ulose 6-phosphate. D-arabino-Hex-3-ulose 6-phosphate <=> D-Fructose 6-phosphate (R05339, EC 5.3.1.27). Catalysed by 6-phospho-3-hexuloisomerase: Metin_0760.
Step 2: D-arabino-Hex-3-ulose 6-phosphate <=> D-Ribulose 5-phosphate. D-Ribulose 5-phosphate + Formaldehyde <=> D-arabino-Hex-3-ulose 6-phosphate (R05338, EC 4.1.2.43). Catalysed by 3-hexulose-6-phosphate synthase: Metin_1445; bifunctional enzyme Fae/Hps: Metin_1286.
Step 3: D-Ribulose 5-phosphate <=> D-Ribose 5-phosphate. Reaction R01056 (Metin_0682), as in step 5 of module M00007.

Arginine biosynthesis, ornithine => arginine (module M00844, complete in this genome)
Step 1: Carbamoyl phosphate + L-Ornithine => L-Citrulline. Carbamoyl phosphate + L-Ornithine <=> Orthophosphate + L-Citrulline (R01398, EC 2.1.3.3). Catalysed by ornithine carbamoyltransferase: Metin_0336.
Step 2: L-Citrulline + L-Aspartate => N-(L-Arginino)succinate. ATP + L-Citrulline + L-Aspartate <=> AMP + Diphosphate + N-(L-Arginino)succinate (R01954, EC 6.3.4.5). Catalysed by argininosuccinate synthase: Metin_1236.
Step 3: N-(L-Arginino)succinate => L-Arginine + Fumarate. N-(L-Arginino)succinate <=> Fumarate + L-Arginine (R01086, EC 4.3.2.1). Catalysed by argininosuccinate lyase: Metin_0880.

Lysine biosynthesis, succinyl-DAP pathway, aspartate => lysine (module M00016, partly present)
Step 1: L-Aspartate => 4-Phospho-L-aspartate. Reaction R00480 (Metin_0677), as in step 1 of module M00527.
Step 2: 4-Phospho-L-aspartate => L-Aspartate 4-semialdehyde. Reaction R02291 (Metin_0105), as in step 2 of module M00527.
Step 3: L-Aspartate 4-semialdehyde => (2S,4S)-4-Hydroxy-2,3,4,5-tetrahydrodipicolinate. Reaction R10147 (Metin_0895), as in step 3 of module M00527.
Step 4: (2S,4S)-4-Hydroxy-2,3,4,5-tetrahydrodipicolinate => 2,3,4,5-Tetrahydrodipicolinate. Reaction R04198 (Metin_0713), as in step 4 of module M00527. Alternatively: Reaction R04199 (Metin_0713), as in step 4 of module M00527.
Step 5: 2,3,4,5-Tetrahydrodipicolinate => N-Succinyl-2-L-amino-6-oxoheptanedioate. Reaction R04365. No gene is listed for this step.
Step 6: N-Succinyl-2-L-amino-6-oxoheptanedioate => N-Succinyl-LL-2,6-diaminoheptanedioate. N-Succinyl-LL-2,6-diaminoheptanedioate + 2-Oxoglutarate <=> N-Succinyl-2-L-amino-6-oxoheptanedioate + L-Glutamate (R04475, EC 2.6.1.17). Catalysed by acetylornithine/N-succinyldiaminopimelate aminotransferase: Metin_1003.
Step 7: N-Succinyl-LL-2,6-diaminoheptanedioate => LL-2,6-Diaminoheptanedioate. N-Succinyl-LL-2,6-diaminoheptanedioate + H2O <=> Succinate + LL-2,6-Diaminoheptanedioate (R02734, EC 3.5.1.18). Catalysed by succinyl-diaminopimelate desuccinylase: Metin_0092.
Step 8: LL-2,6-Diaminoheptanedioate => meso-2,6-Diaminoheptanedioate. Reaction R02735 (Metin_0232), as in step 6 of module M00527.
Step 9: meso-2,6-Diaminoheptanedioate => L-Lysine. Reaction R00451 (Metin_0426), as in step 7 of module M00527.

Histidine biosynthesis, PRPP => histidine (module M00026, partly present)
Step 1: 5-Phospho-alpha-D-ribose 1-diphosphate => 1-(5-Phospho-D-ribosyl)-ATP. 1-(5-Phospho-D-ribosyl)-ATP + Diphosphate <=> ATP + 5-Phospho-alpha-D-ribose 1-diphosphate (R01071, EC 2.4.2.17). Catalysed by ATP phosphoribosyltransferase: Metin_0781.
Step 2: 1-(5-Phospho-D-ribosyl)-ATP => Phosphoribosyl-AMP. 1-(5-Phospho-D-ribosyl)-ATP + H2O <=> Phosphoribosyl-AMP + Diphosphate (R04035, EC 3.6.1.31). Catalysed by phosphoribosyl-ATP pyrophosphohydrolase: Metin_0598.
Step 3: Phosphoribosyl-AMP => 5-(5-Phospho-D-ribosylaminoformimino)-1-(5-phosphoribosyl)-imidazole-4-carboxamide. Phosphoribosyl-AMP + H2O <=> 5-(5-Phospho-D-ribosylaminoformimino)-1-(5-phosphoribosyl)-imidazole-4-carboxamide (R04037, EC 3.5.4.19). Catalysed by phosphoribosyl-AMP cyclohydrolase: Metin_0168.
Step 4: 5-(5-Phospho-D-ribosylaminoformimino)-1-(5-phosphoribosyl)-imidazole-4-carboxamide <=> N-(5'-Phospho-D-1'-ribulosylformimino)-5-amino-1-(5''-phospho-D-ribosyl)-4-imidazolecarboxamide (R04640, EC 5.3.1.16). Catalysed by phosphoribosylformimino-5-aminoimidazole carboxamide ribotide isomerase: Metin_0072, Metin_0741.
Step 5: N-(5'-Phospho-D-1'-ribulosylformimino)-5-amino-1-(5''-phospho-D-ribosyl)-4-imidazolecarboxamide => D-erythro-1-(Imidazol-4-yl)glycerol 3-phosphate. N-(5'-Phospho-D-1'-ribulosylformimino)-5-amino-1-(5''-phospho-D-ribosyl)-4-imidazolecarboxamide + L-Glutamine <=> D-erythro-1-(Imidazol-4-yl)glycerol 3-phosphate + 1-(5'-Phosphoribosyl)-5-amino-4-imidazolecarboxamide + L-Glutamate (R04558, EC 4.3.2.10). Catalysed by imidazole glycerol-phosphate synthase subunit HisF: Metin_1274; imidazole glycerol-phosphate synthase subunit HisH: Metin_0818.
Step 6: D-erythro-1-(Imidazol-4-yl)glycerol 3-phosphate => 3-(Imidazol-4-yl)-2-oxopropyl phosphate. D-erythro-1-(Imidazol-4-yl)glycerol 3-phosphate <=> 3-(Imidazol-4-yl)-2-oxopropyl phosphate + H2O (R03457, EC 4.2.1.19). Catalysed by imidazoleglycerol-phosphate dehydratase: Metin_1159.
Step 7: 3-(Imidazol-4-yl)-2-oxopropyl phosphate => L-Histidinol phosphate. L-Histidinol phosphate + 2-Oxoglutarate <=> 3-(Imidazol-4-yl)-2-oxopropyl phosphate + L-Glutamate (R03243, EC 2.6.1.9). Catalysed by histidinol-phosphate aminotransferase: Metin_0521.
Step 8: L-Histidinol phosphate => L-Histidinol. Reaction R03013. No gene is listed for this step.
Step 9: L-Histidinol => L-Histidinal. L-Histidinol + NAD+ <=> L-Histidinal + NADH + H+ (R03012, EC 1.1.1.23). Catalysed by histidinol dehydrogenase: Metin_0099.
Step 10: L-Histidinal => L-Histidine. L-Histidinal + H2O + NAD+ <=> L-Histidine + NADH + H+ (R01163, EC 1.1.1.23). Catalysed by histidinol dehydrogenase: Metin_0099.

Glycolysis, core module involving three-carbon compounds (module M00002, partly present)
Step 1: Glycerone phosphate <=> D-Glyceraldehyde 3-phosphate. D-Glyceraldehyde 3-phosphate <=> Glycerone phosphate (R01015, EC 5.3.1.1). Catalysed by triosephosphate isomerase (TIM): Metin_1270.
Step 2: D-Glyceraldehyde 3-phosphate <=> 3-Phospho-D-glyceroyl phosphate. D-Glyceraldehyde 3-phosphate + Orthophosphate + NAD+ <=> 3-Phospho-D-glyceroyl phosphate + NADH + H+ (R01061, EC 1.2.1.59). Catalysed by glyceraldehyde-3-phosphate dehydrogenase (NAD(P)+) (phosphorylating): Metin_0953. Alternatively: D-Glyceraldehyde 3-phosphate + Orthophosphate + NADP+ <=> 3-Phospho-D-glyceroyl phosphate + NADPH + H+ (R01063, EC 1.2.1.59). Catalysed by glyceraldehyde-3-phosphate dehydrogenase (NAD(P)+) (phosphorylating): Metin_0953.
Step 3: 3-Phospho-D-glyceroyl phosphate <=> 3-Phospho-D-glycerate. ATP + 3-Phospho-D-glycerate <=> ADP + 3-Phospho-D-glyceroyl phosphate (R01512, EC 2.7.2.3). Catalysed by phosphoglycerate kinase: Metin_0419.
Alternative to steps 2-3: D-Glyceraldehyde 3-phosphate => 3-Phospho-D-glycerate. D-Glyceraldehyde 3-phosphate + H2O + 2 Oxidized ferredoxin <=> 3-Phospho-D-glycerate + 2 H+ + 2 Reduced ferredoxin (R07159, EC 1.2.7.6). Catalysed by glyceraldehyde-3-phosphate dehydrogenase (ferredoxin): Metin_0063.
Step 4: 3-Phospho-D-glycerate <=> 2-Phospho-D-glycerate. 2-Phospho-D-glycerate <=> 3-Phospho-D-glycerate (R01518, EC 5.4.2.12). Catalysed by 2,3-bisphosphoglycerate-independent phosphoglycerate mutase: Metin_0150, Metin_0667.
Step 5: 2-Phospho-D-glycerate <=> Phosphoenolpyruvate. 2-Phospho-D-glycerate <=> Phosphoenolpyruvate + H2O (R00658, EC 4.2.1.11). Catalysed by enolase 1/2/3: Metin_0604.
Step 6: Phosphoenolpyruvate => Pyruvate. Reaction R00200. No gene is listed for this step.

Shikimate pathway, phosphoenolpyruvate + erythrose-4P => chorismate (module M00022, partly present)
Step 1: Phosphoenolpyruvate + D-Erythrose 4-phosphate => 2-Dehydro-3-deoxy-D-arabino-heptonate 7-phosphate. Reaction R01826. No gene is listed for this step.
Step 2: 2-Dehydro-3-deoxy-D-arabino-heptonate 7-phosphate => 3-Dehydroquinate. Reaction R03083. No gene is listed for this step.
Step 3: 3-Dehydroquinate => 3-Dehydroshikimate. 3-Dehydroquinate <=> 3-Dehydroshikimate + H2O (R03084, EC 4.2.1.10). Catalysed by 3-dehydroquinate dehydratase I: Metin_1238.
Step 4: 3-Dehydroshikimate => Shikimate. Shikimate + NADP+ <=> 3-Dehydroshikimate + NADPH + H+ (R02413, EC 1.1.1.25). Catalysed by shikimate dehydrogenase: Metin_0656.
Step 5: Shikimate => Shikimate 3-phosphate. ATP + Shikimate <=> ADP + Shikimate 3-phosphate (R02412, EC 2.7.1.71). Catalysed by shikimate kinase: Metin_0143.
Step 6: Shikimate 3-phosphate => 5-O-(1-Carboxyvinyl)-3-phosphoshikimate. Phosphoenolpyruvate + Shikimate 3-phosphate <=> Orthophosphate + 5-O-(1-Carboxyvinyl)-3-phosphoshikimate (R03460, EC 2.5.1.19). Catalysed by 3-phosphoshikimate 1-carboxyvinyltransferase: Metin_0361.
Step 7: 5-O-(1-Carboxyvinyl)-3-phosphoshikimate => Chorismate. 5-O-(1-Carboxyvinyl)-3-phosphoshikimate <=> Chorismate + Orthophosphate (R01714, EC 4.2.3.5). Catalysed by chorismate synthase: Metin_0723.

Phenylalanine biosynthesis, chorismate => phenylpyruvate => phenylalanine (module M00024, partly present)
Step 1: Chorismate <=> Prephenate (R01715, EC 5.4.99.5). Catalysed by chorismate mutase: Metin_0893.
Step 2: Prephenate => Phenylpyruvate. Prephenate <=> Phenylpyruvate + H2O + CO2 (R01373, EC 4.2.1.51). Catalysed by prephenate dehydratase: Metin_0353.
Step 3: Phenylpyruvate => L-Phenylalanine. L-Phenylalanine + 2-Oxoglutarate <=> Phenylpyruvate + L-Glutamate (R00694, EC 2.6.1.1, 2.6.1.9). Catalysed by aspartate aminotransferase: Metin_0592; histidinol-phosphate aminotransferase: Metin_0521.

Tyrosine biosynthesis, chorismate => HPP => tyrosine (module M00025, partly present)
Step 1: Chorismate => Prephenate. Reaction R01715 (Metin_0893), as in step 1 of module M00024.
Step 2: Prephenate => 3-(4-Hydroxyphenyl)pyruvate. Prephenate + NAD+ <=> 3-(4-Hydroxyphenyl)pyruvate + CO2 + NADH + H+ (R01728, EC 1.3.1.12). Catalysed by prephenate dehydrogenase: Metin_0196.
Step 3: 3-(4-Hydroxyphenyl)pyruvate => L-Tyrosine. L-Tyrosine + 2-Oxoglutarate <=> 3-(4-Hydroxyphenyl)pyruvate + L-Glutamate (R00734, EC 2.6.1.1, 2.6.1.9). Catalysed by aspartate aminotransferase: Metin_0592; histidinol-phosphate aminotransferase: Metin_0521.

Serine biosynthesis, glycerate-3P => serine (module M00020, partly present)
Step 1: 3-Phospho-D-glycerate <=> 3-Phosphonooxypyruvate. 3-Phospho-D-glycerate + NAD+ <=> 3-Phosphonooxypyruvate + NADH + H+ (R01513, EC 1.1.1.95). Catalysed by D-3-phosphoglycerate dehydrogenase / 2-oxoglutarate reductase: Metin_0517.
Step 2: 3-Phosphonooxypyruvate <=> O-Phospho-L-serine. Reaction R04173. No gene is listed for this step.
Step 3: O-Phospho-L-serine => L-Serine. O-Phospho-L-serine + H2O <=> L-Serine + Orthophosphate (R00582, EC 3.1.3.3). Catalysed by phosphoserine phosphatase: Metin_0736.

Further reactions
L-Homocysteine => L-Methionine. 5-Methyltetrahydropteroyltri-L-glutamate + L-Homocysteine <=> Tetrahydropteroyltri-L-glutamate + L-Methionine (R04405, EC 2.1.1.14). Catalysed by 5-methyltetrahydropteroyltriglutamate--homocysteine methyltransferase: Metin_0543.
N-Acetyl-L-citrulline => L-Citrulline. N-Acetyl-L-citrulline + H2O <=> Acetate + L-Citrulline (R09107, EC 3.5.1.16). Catalysed by acetylornithine deacetylase: Metin_1403.
L-Methionine => S-Adenosyl-L-methionine. Orthophosphate + Diphosphate + S-Adenosyl-L-methionine <=> ATP + L-Methionine + H2O (R00177, EC 2.5.1.6). Catalysed by S-adenosylmethionine synthetase: Metin_1164.
2-Oxoglutarate + Acetyl-CoA => (R)-2-Hydroxybutane-1,2,4-tricarboxylate. Acetyl-CoA + H2O + 2-Oxoglutarate <=> (R)-2-Hydroxybutane-1,2,4-tricarboxylate + CoA (R00271, EC 2.3.3.14). Catalysed by methanogen homocitrate synthase: Metin_1354.
(R)-2-Hydroxybutane-1,2,4-tricarboxylate => (Z)-But-1-ene-1,2,4-tricarboxylate. (R)-2-Hydroxybutane-1,2,4-tricarboxylate <=> (Z)-But-1-ene-1,2,4-tricarboxylate + H2O (R03444, EC 4.2.1.114). Catalysed by methanogen homoaconitase large subunit: Metin_0516; methanogen homoaconitase small subunit: Metin_1437.
(Z)-But-1-ene-1,2,4-tricarboxylate => Homoisocitrate. Homoisocitrate <=> (Z)-But-1-ene-1,2,4-tricarboxylate + H2O (R04371, EC 4.2.1.114). Catalysed by methanogen homoaconitase large subunit: Metin_0516; methanogen homoaconitase small subunit: Metin_1437.
(R)-2-Hydroxybutane-1,2,4-tricarboxylate <=> Homoisocitrate (R09720, EC 4.2.1.114). Catalysed by methanogen homoaconitase large subunit: Metin_0516; methanogen homoaconitase small subunit: Metin_1437.
Homoisocitrate => 2-Oxoadipate. Homoisocitrate + NAD+ <=> 2-Oxoadipate + CO2 + NADH + H+ (R01934, EC 1.1.1.87). Catalysed by methanogen homoisocitrate dehydrogenase: Metin_0287.
D-Fructose 1,6-bisphosphate <=> D-Glyceraldehyde 3-phosphate. D-Fructose 1,6-bisphosphate <=> Glycerone phosphate + D-Glyceraldehyde 3-phosphate (R01068, EC 4.1.2.13). Catalysed by fructose 1,6-bisphosphate aldolase/phosphatase: Metin_0568; fructose-bisphosphate aldolase / 6-deoxy-5-ketofructose 1-phosphate synthase: Metin_0355; fructose-bisphosphate aldolase / 2-amino-3,7-dideoxy-D-threo-hept-6-ulosonate synthase: Metin_0016.
L-Arogenate => L-Phenylalanine. L-Arogenate <=> L-Phenylalanine + H2O + CO2 (R00691, EC 4.2.1.51). Catalysed by prephenate dehydratase: Metin_0353.
D-Ribose 5-phosphate => 5-Phospho-alpha-D-ribose 1-diphosphate. ATP + D-Ribose 5-phosphate <=> AMP + 5-Phospho-alpha-D-ribose 1-diphosphate (R01049, EC 2.7.6.1). Catalysed by ribose-phosphate pyrophosphokinase: Metin_0919.
Pyruvate => Oxaloacetate. ATP + Pyruvate + HCO3- <=> ADP + Orthophosphate + Oxaloacetate (R00344, EC 6.4.1.1). Catalysed by pyruvate carboxylase subunit A: Metin_0427; pyruvate carboxylase subunit B: Metin_0398.
3-Methyl-2-oxobutanoic acid => alpha-Isopropylmalate. alpha-Isopropylmalate + CoA <=> Acetyl-CoA + 3-Methyl-2-oxobutanoic acid + H2O (R01213, EC 2.3.3.13). Catalysed by 2-isopropylmalate synthase: Metin_0455.
alpha-Isopropylmalate => (2R,3S)-3-Isopropylmalate. (2R,3S)-3-Isopropylmalate <=> alpha-Isopropylmalate (R10170, EC 4.2.1.33). Catalysed by 3-isopropylmalate/(R)-2-methylmalate dehydratase large subunit: Metin_0906; 3-isopropylmalate/(R)-2-methylmalate dehydratase small subunit: Metin_1079.
(2R,3S)-3-Isopropylmalate => 4-Methyl-2-oxopentanoate. (2R,3S)-3-Isopropylmalate + NAD+ <=> 4-Methyl-2-oxopentanoate + CO2 + NADH + H+ (R10052, EC 1.1.1.85). Catalysed by 3-isopropylmalate dehydrogenase: Metin_0657.
L-Aspartate <=> Oxaloacetate. L-Aspartate + 2-Oxoglutarate <=> Oxaloacetate + L-Glutamate (R00355, EC 2.6.1.1). Catalysed by aspartate aminotransferase: Metin_0592.
L-Aspartate => L-Asparagine. ATP + L-Aspartate + L-Glutamine + H2O <=> AMP + Diphosphate + L-Asparagine + L-Glutamate (R00578, EC 6.3.5.4). Catalysed by asparagine synthase (glutamine-hydrolysing): Metin_1402, Metin_1460.
L-Glutamate => L-Glutamine. ATP + L-Glutamate + Ammonia <=> ADP + Orthophosphate + L-Glutamine (R00253, EC 6.3.1.2). Catalysed by glutamine synthetase: Metin_0437.
D-Fructose 6-phosphate <=> D-Fructose 1,6-bisphosphate. ADP + D-Fructose 6-phosphate <=> AMP + D-Fructose 1,6-bisphosphate (R05805, EC 2.7.1.146). Catalysed by ADP-dependent phosphofructokinase/glucokinase: Metin_0227.
L-Histidinol => L-Histidine. L-Histidinol + 2 NAD+ + H2O <=> L-Histidine + 2 NADH + 2 H+ (R01158, EC 1.1.1.23). Catalysed by histidinol dehydrogenase: Metin_0099.
L-Leucine <=> 4-Methyl-2-oxopentanoate. L-Leucine + 2-Oxoglutarate <=> 4-Methyl-2-oxopentanoate + L-Glutamate (R01090, EC 2.6.1.42). Catalysed by branched-chain amino acid aminotransferase: Metin_1041.

Modules complete in this genome
Lysine biosynthesis, DAP aminotransferase pathway, aspartate => lysine (M00527)
Valine/isoleucine biosynthesis, pyruvate => valine / 2-oxobutanoate => isoleucine (M00019)
Tryptophan biosynthesis, chorismate => tryptophan (M00023)
Ornithine biosynthesis, glutamate => ornithine (M00028)
PRPP biosynthesis, ribose-5P => PRPP (M00005)
Pentose phosphate pathway, non-oxidative phase, fructose-6P => ribose-5P (M00007)
Threonine biosynthesis, aspartate => homoserine => threonine (M00018)
Isoleucine biosynthesis, pyruvate => 2-oxobutanoate (M00535)
2-Oxocarboxylic acid chain extension, 2-oxoglutarate => 2-oxoadipate => 2-oxopimelate => 2-oxosuberate (M00608)
Pentose phosphate pathway, archaea, fructose-6P => ribose-5P (M00580)
Leucine biosynthesis, 2-oxoisovalerate => 2-oxoisocaproate (M00432)
Arginine biosynthesis, ornithine => arginine (M00844)
